One subsystem of S81_minglc_871_04-11-2021 (andreas-wagner-uzh/community-assembly-2022), a genome-scale metabolic model of an organism or community that the file does not name: 3 reactions.
The model file names no subsystems; reactions are grouped by the subsystem or pathway that their identifiers have in BiGG, VMH, KEGG or MetaCyc, so a group may be only a fragment of its pathway.

- Glycine -> 2 H+ + dhgly in the cytosol. glycine oxidase, no gene assigned.
- H2O + thmmp -> Phosphate + thm in the cytosol. thiamin phosphatase, extracellular, no gene assigned.
- O2 + thm -> H2O2 + Thiamine aldehyde in the cytosol. Thiamin:oxygen 5-oxidoreductase, no gene assigned.

Subsystem: Thiamine metabolism